AGORA2 Salmonella enterica subsp enterica serovar Montevideo str 531954: ROS detoxification
Organism: Salmonella enterica subsp enterica serovar Montevideo str 531954
3 reactions and 8 genes.

reaction | equation | compartment | EC | gene rule | PMID
SPODM: Superoxide Dismutase | 2 H+ + 2 superoxide → Hydrogen peroxide + O2 | cytosol | 1.15.1.1 | SEEM954_RS26050 or (WP_000007294.1 or SEEM954_RS33390) or SEEM954_RS33435 | -
THIORDXi: hydrogen peroxide reductase (thioredoxin) | Hydrogen peroxide + Reduced thioredoxin → 2 H2O + Oxidized thioredoxin | cytosol | 1.11.1.7 | SEEM954_RS25420 | -
r0010: Hydrogen-Peroxide:Hydrogen-Peroxide Oxidoreductase Ec:1.11.1.6 | 2 Hydrogen peroxide → 2 H2O + O2 | cytosol | 1.11.1.6 | (SEEM954_RS26295 or WP_000019096.1 or SEEM954_RS32860) or (SEEM954_RS32860 or WP_000019096.1 or SEEM954_RS26295) | -